Escherichia coli str. K-12 substr. MG1655 merged with RP_model_1_1 (brsynth/rptools): seed:Pyruvate Alanine Serine Interconversions/D Alanine to L Alanine
Organism: Escherichia coli K-12
4 reactions and 8 genes.
The model file names no subsystems; reactions are grouped by the subsystem or pathway that their identifiers have in BiGG, VMH, KEGG or MetaCyc, so a group may be only a fragment of its pathway.

- D-alanine <-> L-alanine in the cytoplasm. R20F27F8B (EC 5.1.1.1), encoded by ALR1_ECOLI or ALR2_ECOLI.
- 3-methyl-2-oxobutanoate + L-alanine -> L-valine + pyruvate in the cytoplasm. RF6DE0874 (EC 2.6.1.66), encoded by AVTA_ECOLI.
- L-serine -> NH4(+) + pyruvate in the cytoplasm. R8B7D9DD0 (EC 4.3.1.15, 4.3.1.17, 4.3.1.19), encoded by SDHL_ECOLI or SDHM_ECOLI or TDCG_ECOLI or TNAA_ECOLI.
- D-serine -> NH4(+) + pyruvate in the cytoplasm. REAE0A1CD (EC 4.3.1.18), encoded by SDHD_ECOLI.